One subsystem of temp_beforeGIMME (diCenzo-Lab/011_2023_Soybean_FBA), a genome-scale metabolic model of an organism or community that the file does not name: 47 reactions and 42 genes.
The model file names no subsystems; reactions are grouped by the subsystem or pathway that their identifiers have in BiGG, VMH, KEGG or MetaCyc, so a group may be only a fragment of its pathway.

- -> Bacteroid_adp + Bacteroid_atp in the cytosol. Bacteroid_ATP1ter, encoded by Bacteroid_blr4119.
- Bacteroid_adp + Bacteroid_trdrd -> Bacteroid_dadp + Bacteroid_h2o + Bacteroid_trdox in the cytosol. Bacteroid_RNDR1, encoded by Bacteroid_bll0006 and (Bacteroid_bll0007 or Bacteroid_bll4274).
- Bacteroid_ade + Bacteroid_h2o + Bacteroid_h -> Bacteroid_hxan + Bacteroid_nh3 in the cytosol. Bacteroid_ADD, encoded by Bacteroid_bll6142 or Bacteroid_blr3165.
- Bacteroid_h2o + Bacteroid_hxan + Bacteroid_nad -> Bacteroid_h + Bacteroid_nadh + Bacteroid_xan in the cytosol. Bacteroid_XANDa, encoded by (Bacteroid_blr2217 and Bacteroid_blr2218 and Bacteroid_blr2219) or (Bacteroid_blr5209 and Bacteroid_blr5210 and Bacteroid_blr5211).
- Bacteroid_dad_2 + Bacteroid_h2o + Bacteroid_h -> Bacteroid_din + Bacteroid_nh3 in the cytosol. Bacteroid_DADA, no gene assigned.
- Bacteroid_din + Bacteroid_pi -> Bacteroid_2dr1p + Bacteroid_hxan in the cytosol. Bacteroid_PUNP6, no gene assigned.
- Bacteroid_atp + Bacteroid_nh3 + Bacteroid_xmp -> Bacteroid_amp + Bacteroid_gmp + 2 Bacteroid_h + Bacteroid_ppi in the cytosol. Bacteroid_GMPS, encoded by Bacteroid_bll0553 or Bacteroid_blr3989.
- Bacteroid_amp + Bacteroid_atp -> 2 Bacteroid_adp in the cytosol. Bacteroid_ADK1, encoded by Bacteroid_bll5379.
- Bacteroid_amp + Bacteroid_h2o -> Bacteroid_ade + Bacteroid_r5p in the cytosol. Bacteroid_AMPN, encoded by Bacteroid_bll7912.
- Bacteroid_ade + Bacteroid_prpp -> Bacteroid_amp + Bacteroid_ppi in the cytosol. Bacteroid_ADPT, encoded by Bacteroid_blr2490.
- Bacteroid_amp + Bacteroid_h2o -> Bacteroid_adn + Bacteroid_pi in the cytosol. Bacteroid_NTD7, encoded by Bacteroid_bll2654 or Bacteroid_bll4746.
- Bacteroid_adn + Bacteroid_h + Bacteroid_pi -> Bacteroid_ade + Bacteroid_r1p in the cytosol. Bacteroid_PUNP1, no gene assigned.
- Bacteroid_r1p -> Bacteroid_h + Bacteroid_r5p in the cytosol. Bacteroid_RPPPM, encoded by Bacteroid_bll8126 or Bacteroid_blr2389.
- Bacteroid_gua + Bacteroid_h2o + Bacteroid_h -> Bacteroid_nh3 + Bacteroid_xan in the cytosol. Bacteroid_GUAD, encoded by Bacteroid_blr3880.
- Bacteroid_prpp + Bacteroid_xan -> Bacteroid_ppi + Bacteroid_xmp in the cytosol. Bacteroid_XPPT, encoded by Bacteroid_bll5610.
- Bacteroid_atp + Bacteroid_gln__L + Bacteroid_h2o + Bacteroid_xmp -> Bacteroid_amp + Bacteroid_glu__L + Bacteroid_gmp + 2 Bacteroid_h + Bacteroid_ppi in the cytosol. Bacteroid_GMPS2, encoded by Bacteroid_bll0553 or Bacteroid_blr3989.
- Bacteroid_atp + Bacteroid_gmp -> Bacteroid_adp + Bacteroid_gdp in the cytosol. Bacteroid_GK1, encoded by Bacteroid_blr4088.
- Bacteroid_atp + Bacteroid_gdp -> Bacteroid_adp + Bacteroid_gtp in the cytosol. Bacteroid_NDPK1, encoded by Bacteroid_blr4119.
- Bacteroid_gtp + Bacteroid_h2o -> Bacteroid_gmp + Bacteroid_h + Bacteroid_ppi in the cytosol. Bacteroid_NTPP2, encoded by Bacteroid_bll4494.
- Bacteroid_gmp + Bacteroid_h2o -> Bacteroid_gsn + Bacteroid_pi in the cytosol. Bacteroid_NTD9, encoded by Bacteroid_bll2654 or Bacteroid_bll4746.
- Bacteroid_gsn + Bacteroid_h + Bacteroid_pi -> Bacteroid_gua + Bacteroid_r1p in the cytosol. Bacteroid_PUNP3, no gene assigned.
- Bacteroid_gua + Bacteroid_prpp -> Bacteroid_gmp + Bacteroid_ppi in the cytosol. Bacteroid_GUAPRTr, encoded by Bacteroid_bll5610 or Bacteroid_blr2490.
- Bacteroid_h + Bacteroid_ins + Bacteroid_pi -> Bacteroid_hxan + Bacteroid_r1p in the cytosol. Bacteroid_PUNP5, no gene assigned.
- Bacteroid_h + Bacteroid_pi + Bacteroid_xtsn -> Bacteroid_r1p + Bacteroid_xan in the cytosol. Bacteroid_PUNP7, no gene assigned.
- Bacteroid_gtp + Bacteroid_pyr -> Bacteroid_gdp + Bacteroid_h + Bacteroid_pep in the cytosol. Bacteroid_POPT, encoded by Bacteroid_blr7138.
- Bacteroid_gdp + Bacteroid_trdrd -> Bacteroid_dgdp + Bacteroid_h2o + Bacteroid_trdox in the cytosol. Bacteroid_RNDR2, encoded by Bacteroid_bll0006 and (Bacteroid_bll0007 or Bacteroid_bll4274).
- Bacteroid_atp + Bacteroid_dgdp -> Bacteroid_adp + Bacteroid_dgtp in the cytosol. Bacteroid_NDPK5, encoded by Bacteroid_blr4119.
- Bacteroid_dgtp + Bacteroid_h2o -> Bacteroid_dgsn + Bacteroid_pppi in the cytosol. Bacteroid_NTPTP1, encoded by Bacteroid_bll4758.
- Bacteroid_dgtp + Bacteroid_pyr -> Bacteroid_dgdp + Bacteroid_h + Bacteroid_pep in the cytosol. Bacteroid_PYK3, encoded by Bacteroid_blr7138.
- Bacteroid_atp + Bacteroid_h2o -> Bacteroid_adp + Bacteroid_h + Bacteroid_pi in the cytosol. Bacteroid_ATPM, encoded by Bacteroid_bll0673.
- Bacteroid_atp + Bacteroid_h2o -> Bacteroid_adp + Bacteroid_h + Bacteroid_pi in the cytosol. Bacteroid_ATPMR, encoded by Bacteroid_bll0673.
- Bacteroid_h2o + Bacteroid_imp -> Bacteroid_fprica in the cytosol. Bacteroid_IMPC, encoded by Bacteroid_blr0581.
- Bacteroid_h2o + Bacteroid_imp + Bacteroid_nad -> Bacteroid_h + Bacteroid_nadh + Bacteroid_xmp in the cytosol. Bacteroid_IMPD, encoded by Bacteroid_blr3972.
- Bacteroid_h2o + Bacteroid_xmp -> Bacteroid_pi + Bacteroid_xtsn in the cytosol. Bacteroid_NTD10, encoded by Bacteroid_bll2654 or Bacteroid_bll4746.
- Bacteroid_h2o + Bacteroid_imp -> Bacteroid_ins + Bacteroid_pi in the cytosol. Bacteroid_NTD11, encoded by Bacteroid_bll2654 or Bacteroid_bll4746.
- Bacteroid_damp + Bacteroid_h2o -> Bacteroid_dad_2 + Bacteroid_pi in the cytosol. Bacteroid_NTD6, encoded by Bacteroid_bll2654 or Bacteroid_bll4746.
- Bacteroid_dgmp + Bacteroid_h2o -> Bacteroid_dgsn + Bacteroid_pi in the cytosol. Bacteroid_NTD8, encoded by Bacteroid_bll2654 or Bacteroid_bll4746.
- Bacteroid_atp + Bacteroid_fgam + Bacteroid_gln__L + Bacteroid_h2o -> Bacteroid_adp + Bacteroid_fpram + Bacteroid_glu__L + Bacteroid_h + Bacteroid_pi in the cytosol. Bacteroid_PRFGS, encoded by Bacteroid_bll5719 or Bacteroid_bll5723 or Bacteroid_bsl5728.
- Bacteroid_atp + Bacteroid_fpram -> Bacteroid_adp + Bacteroid_air + 2 Bacteroid_h + Bacteroid_pi in the cytosol. Bacteroid_PRAIS, encoded by Bacteroid_blr4125.
- Bacteroid_air + Bacteroid_atp + Bacteroid_hco3 -> Bacteroid_5caiz + Bacteroid_adp + Bacteroid_h + Bacteroid_pi in the cytosol. Bacteroid_AIRC2, encoded by Bacteroid_blr7115.
- Bacteroid_5caiz -> Bacteroid_5aizc in the cytosol. Bacteroid_AIRC3, encoded by Bacteroid_blr7114.
- Bacteroid_5aizc + Bacteroid_asp__L + Bacteroid_atp -> Bacteroid_25aics + Bacteroid_adp + Bacteroid_h + Bacteroid_pi in the cytosol. Bacteroid_PRASCS, encoded by Bacteroid_bll0812 or Bacteroid_bll5729.
- Bacteroid_25aics -> Bacteroid_aicar + Bacteroid_fum in the cytosol. Bacteroid_ADSL2r, encoded by Bacteroid_blr5690.
- Bacteroid_atp + Bacteroid_r5p -> Bacteroid_amp + Bacteroid_h + Bacteroid_prpp in the cytosol. Bacteroid_ARPDPT, encoded by Bacteroid_bll3116 or Bacteroid_blr7448.
- Bacteroid_atp + Bacteroid_damp -> Bacteroid_adp + Bacteroid_dadp in the cytosol. Bacteroid_DADK, encoded by Bacteroid_bll5379.
- Bacteroid_atp + Bacteroid_dgmp -> Bacteroid_adp + Bacteroid_dgdp in the cytosol. Bacteroid_DGK1, encoded by Bacteroid_blr4088.
- Bacteroid_atp + Bacteroid_gly + Bacteroid_pram -> Bacteroid_adp + Bacteroid_gar + Bacteroid_h + Bacteroid_pi in the cytosol. Bacteroid_PRAGS, encoded by Bacteroid_bll7498.

Genes: Bacteroid_bll6142, Bacteroid_blr3165, Bacteroid_bll5379, Bacteroid_blr2490, Bacteroid_blr5690, Bacteroid_blr7115, Bacteroid_blr7114, Bacteroid_bll7912, Bacteroid_bll3116, Bacteroid_blr7448, Bacteroid_blr4119, Bacteroid_bll0673, Bacteroid_blr4088, Bacteroid_bll0553, Bacteroid_blr3989, Bacteroid_blr3880, Bacteroid_bll5610, Bacteroid_blr0581, Bacteroid_blr3972, Bacteroid_bll2654, Bacteroid_bll4746, Bacteroid_bll4494, Bacteroid_bll4758, Bacteroid_blr7138, Bacteroid_bll7498, Bacteroid_blr4125, Bacteroid_bll0812, Bacteroid_bll5729, Bacteroid_bll5719, Bacteroid_bll5723, Bacteroid_bsl5728, Bacteroid_bll0006, Bacteroid_bll0007, Bacteroid_bll4274, Bacteroid_bll8126, Bacteroid_blr2389, Bacteroid_blr2217, Bacteroid_blr2218, Bacteroid_blr2219, Bacteroid_blr5209, Bacteroid_blr5210, Bacteroid_blr5211

Subsystem: bja00230